# Pentose phosphate pathway - Burkholderia humptydooensis 2002721687
KEGG pathway bul00030
Organism: Burkholderia humptydooensis 2002721687 (Prokaryotes > Bacteria > Betaproteobacteria > Burkholderia)
Derived from the reference map by orthology, which does not show that the pathway is active here.
Class: Metabolism > Carbohydrate metabolism

The pentose phosphate pathway is a process of glucose turnover that produces NADPH as reducing equivalents and pentoses as essential parts of nucleotides. There are two different phases in the pathway. One is irreversible oxidative phase in which glucose-6P is converted to ribulose-5P by oxidative decarboxylation, and NADPH is generated. The other is reversible non-oxidative phase in which phosphorylated sugars are interconverted to generate xylulose-5P, ribulose-5P, and ribose-5P. Phosphoribosyl pyrophosphate (PRPP) formed from ribose-5P is an activated compound used in the biosynthesis of histidine and purine/pyrimidine nucleotides. This pathway map also shows the Entner-Doudoroff pathway where 6-P-gluconate is dehydrated and then cleaved into pyruvate and glyceraldehyde-3P.

## Pentose phosphate pathway (Pentose phosphate cycle) (module M00004, complete in this genome)
1. beta-D-Glucose 6-phosphate => D-Glucono-1,5-lactone 6-phosphate. beta-D-Glucose 6-phosphate + NADP+ <=> D-Glucono-1,5-lactone 6-phosphate + NADPH + H+ (R02736, EC 1.1.1.363, 1.1.1.49). Catalysed by glucose-6-phosphate 1-dehydrogenase: zwf (BW21_1104), zwf (BW21_6397). Alternatively: beta-D-Glucose 6-phosphate + NAD+ <=> D-Glucono-1,5-lactone 6-phosphate + NADH + H+ (R10907, EC 1.1.1.363). Catalysed by glucose-6-phosphate 1-dehydrogenase: zwf.
2. D-Glucono-1,5-lactone 6-phosphate => 6-Phospho-D-gluconate. D-Glucono-1,5-lactone 6-phosphate + H2O <=> 6-Phospho-D-gluconate (R02035, EC 3.1.1.31). Catalysed by 6-phosphogluconolactonase: pgl (BW21_1103); 6-phosphogluconolactonase: BW21_2660, BW21_2855.
3. 6-Phospho-D-gluconate => D-Ribulose 5-phosphate. 6-Phospho-D-gluconate + NADP+ <=> D-Ribulose 5-phosphate + CO2 + NADPH + H+ (R01528, EC 1.1.1.44). Catalysed by 6-phosphogluconate dehydrogenase: gnd (BW21_3799). Alternatively: 6-Phospho-D-gluconate + NAD+ <=> D-Ribulose 5-phosphate + CO2 + NADH + H+ (R10221, EC 1.1.1.343). Catalysed by 6-phosphogluconate dehydrogenase: gnd.
4. D-Ribulose 5-phosphate <=> D-Xylulose 5-phosphate (R01529, EC 5.1.3.1). Catalysed by ribulose-phosphate 3-epimerase: rpe (BW21_618).
5. From the product of step 3: D-Ribulose 5-phosphate <=> D-Ribose 5-phosphate. D-Ribose 5-phosphate <=> D-Ribulose 5-phosphate (R01056, EC 5.3.1.6). Catalysed by ribose 5-phosphate isomerase A: rpiA (BW21_2221); ribose 5-phosphate isomerase B: rpiB (BW21_3995), rpiB (BW21_6128).
6. D-Ribose 5-phosphate + D-Xylulose 5-phosphate <=> Sedoheptulose 7-phosphate + D-Glyceraldehyde 3-phosphate. Sedoheptulose 7-phosphate + D-Glyceraldehyde 3-phosphate <=> D-Ribose 5-phosphate + D-Xylulose 5-phosphate (R01641, EC 2.2.1.1). Catalysed by transketolase: tkt (BW21_6400), tkt (BW21_751).
7. Sedoheptulose 7-phosphate + D-Glyceraldehyde 3-phosphate <=> D-Erythrose 4-phosphate + D-Fructose 6-phosphate (R08575, EC 2.2.1.2). Catalysed by transaldolase: tal (BW21_2867).
8. D-Erythrose 4-phosphate + D-Xylulose 5-phosphate <=> D-Fructose 6-phosphate + D-Glyceraldehyde 3-phosphate. D-Fructose 6-phosphate + D-Glyceraldehyde 3-phosphate <=> D-Erythrose 4-phosphate + D-Xylulose 5-phosphate (R01067, EC 2.2.1.1). Catalysed by transketolase: tkt.
9. D-Fructose 6-phosphate <=> alpha-D-Glucose 6-phosphate. alpha-D-Glucose 6-phosphate <=> D-Fructose 6-phosphate (R13199, EC 5.3.1.9). Catalysed by glucose-6-phosphate isomerase: BW21_1712.
10. alpha-D-Glucose 6-phosphate <=> beta-D-Glucose 6-phosphate (R02739, EC 5.3.1.9). Catalysed by glucose-6-phosphate isomerase: BW21_1712.

## Entner-Doudoroff pathway, glucose-6P => glyceraldehyde-3P + pyruvate (module M00008, complete in this genome)
1. beta-D-Glucose 6-phosphate => D-Glucono-1,5-lactone 6-phosphate. Reaction R02736 (zwf), as in step 1 of module M00004.
2. D-Glucono-1,5-lactone 6-phosphate => 6-Phospho-D-gluconate. Reaction R02035 (pgl, BW21_2660, BW21_2855), as in step 2 of module M00004.
3. 6-Phospho-D-gluconate => 2-Dehydro-3-deoxy-6-phospho-D-gluconate. 6-Phospho-D-gluconate <=> 2-Dehydro-3-deoxy-6-phospho-D-gluconate + H2O (R02036, EC 4.2.1.12). Catalysed by phosphogluconate dehydratase: edd (BW21_773).
4. 2-Dehydro-3-deoxy-6-phospho-D-gluconate <=> D-Glyceraldehyde 3-phosphate + Pyruvate (R05605, EC 4.1.2.14). Catalysed by 2-dehydro-3-deoxyphosphogluconate aldolase / (4S)-4-hydroxy-2-oxoglutarate aldolase: eda (BW21_774).

## Formaldehyde assimilation, ribulose monophosphate pathway (module M00345, partly present)
1. D-Ribulose 5-phosphate + Formaldehyde <=> D-arabino-Hex-3-ulose 6-phosphate. Reaction R05338. No gene is listed for this step.
2. D-arabino-Hex-3-ulose 6-phosphate <=> D-Fructose 6-phosphate. Reaction R05339. No gene is listed for this step.
3. D-Fructose 6-phosphate => D-Fructose 1,6-bisphosphate. ATP + D-Fructose 6-phosphate <=> ADP + D-Fructose 1,6-bisphosphate (R00756, EC 2.7.1.11). Catalysed by 6-phosphofructokinase 2: BW21_4573.
4. D-Fructose 1,6-bisphosphate <=> D-Glyceraldehyde 3-phosphate. D-Fructose 1,6-bisphosphate <=> Glycerone phosphate + D-Glyceraldehyde 3-phosphate (R01068, EC 4.1.2.13). Catalysed by fructose-bisphosphate aldolase, class II: fba (BW21_3164), fba (BW21_6399).

## Further reactions
- D-Ribose 5-phosphate <=> 5-Phospho-alpha-D-ribose 1-diphosphate. ATP + D-Ribose 5-phosphate <=> AMP + 5-Phospho-alpha-D-ribose 1-diphosphate (R01049, EC 2.7.6.1). Catalysed by ribose-phosphate pyrophosphokinase: prs (BW21_3376), prs (BW21_4204).
- 2-Dehydro-3-deoxy-D-gluconate => 2-Dehydro-3-deoxy-6-phospho-D-gluconate. ATP + 2-Dehydro-3-deoxy-D-gluconate <=> ADP + 2-Dehydro-3-deoxy-6-phospho-D-gluconate (R01541, EC 2.7.1.45). Catalysed by 2-dehydro-3-deoxygluconokinase: BW21_1847, BW21_1899.
- D-Fructose 1,6-bisphosphate => D-Fructose 6-phosphate. D-Fructose 1,6-bisphosphate + H2O <=> D-Fructose 6-phosphate + Orthophosphate (R00762, EC 3.1.3.11). Catalysed by fructose-1,6-bisphosphatase I: BW21_1157.
- alpha-D-Glucose 6-phosphate <=> beta-D-Fructose 6-phosphate (R02740, EC 5.3.1.9). Catalysed by glucose-6-phosphate isomerase: BW21_1712.
- D-Gluconic acid => 6-Phospho-D-gluconate. ATP + D-Gluconic acid <=> ADP + 6-Phospho-D-gluconate (R01737, EC 2.7.1.12). Catalysed by gluconokinase: BW21_776.
- D-Gluconic acid <=> 2-Keto-D-gluconic acid. D-Gluconic acid + NADP+ <=> 2-Keto-D-gluconic acid + NADPH + H+ (R01739, EC 1.1.1.215). Catalysed by glyoxylate/hydroxypyruvate/2-ketogluconate reductase: BW21_1318, ghrB (BW21_1901).
- D-Glucose => D-Glucono-1,5-lactone. D-Glucose + Quinone <=> D-Glucono-1,5-lactone + Hydroquinone (R00305, EC 1.1.5.9). Catalysed by glucose dehydrogenase: BW21_5482.
- D-Glucono-1,5-lactone => D-Gluconic acid. D-Glucono-1,5-lactone + H2O <=> D-Gluconic acid (R01519, EC 3.1.1.17). Catalysed by gluconolactonase: BW21_4246.
- D-Ribose <=> D-Ribose 5-phosphate. ATP + D-Ribose <=> ADP + D-Ribose 5-phosphate (R01051, EC 2.7.1.15). Catalysed by ribokinase: rbsK (BW21_2178), BW21_4461, rbsK (BW21_5358).
- alpha-D-Ribose 1-phosphate <=> D-Ribose 5-phosphate (R01057, EC 5.4.2.2). Catalysed by phosphomannomutase / phosphoglucomutase: BW21_1033.
- 2-Deoxy-D-ribose 5-phosphate <=> D-Glyceraldehyde 3-phosphate. 2-Deoxy-D-ribose 5-phosphate <=> D-Glyceraldehyde 3-phosphate + Acetaldehyde (R01066, EC 4.1.2.4). Catalysed by deoxyribose-phosphate aldolase: deoC (BW21_4568).
- Deoxyribose <=> 2-Deoxy-D-ribose 5-phosphate. 2-Deoxy-D-ribose 5-phosphate + ADP <=> Deoxyribose + ATP (R02750, EC 2.7.1.15, 2.7.1.229). Catalysed by ribokinase: rbsK, BW21_4461.
- D-Ribose 1,5-bisphosphate => 5-Phospho-alpha-D-ribose 1-diphosphate. D-Ribose 1,5-bisphosphate + ATP <=> 5-Phospho-alpha-D-ribose 1-diphosphate + ADP (R06836, EC 2.7.4.23). Catalysed by ribose 1,5-bisphosphokinase: phnN (BW21_843).

## Compounds on the reference map, across all species
Pyruvate; D-Glucose; D-Fructose 6-phosphate; D-Ribose 5-phosphate; D-Glyceraldehyde 3-phosphate; 5-Phospho-alpha-D-ribose 1-diphosphate; D-Ribose; 3-Phospho-D-glycerate; D-Glucono-1,5-lactone; D-Ribulose 5-phosphate; 2-Dehydro-3-deoxy-D-gluconate; beta-D-Glucose; D-Xylulose 5-phosphate; D-Gluconic acid; D-Glycerate; D-Erythrose 4-phosphate; 6-Phospho-D-gluconate; D-Fructose 1,6-bisphosphate; D-Glyceraldehyde; alpha-D-Ribose 1-phosphate; 2-Phospho-D-glycerate; alpha-D-Glucose 6-phosphate; 2-Deoxy-D-ribose 1-phosphate; 2-Deoxy-D-ribose 5-phosphate; D-Ribose 1,5-bisphosphate; beta-D-Glucose 6-phosphate; D-Ribulose 1,5-bisphosphate; 6-Phospho-2-dehydro-D-gluconate; D-Glucono-1,5-lactone 6-phosphate; Deoxyribose; Sedoheptulose; 2-Amino-2-deoxy-D-gluconate; 2-Dehydro-3-deoxy-6-phospho-D-gluconate; Sedoheptulose 7-phosphate; D-arabino-Hex-3-ulose 6-phosphate; 2-Keto-D-gluconic acid; D-Glucosaminate-6-phosphate

## Modules complete in this genome
- Pentose phosphate pathway (Pentose phosphate cycle) (M00004)
- PRPP biosynthesis, ribose-5P => PRPP (M00005)
- Pentose phosphate pathway, oxidative phase, glucose-6P => ribulose-5P (M00006)
- Pentose phosphate pathway, non-oxidative phase, fructose-6P => ribose-5P (M00007)
- Entner-Doudoroff pathway, glucose-6P => glyceraldehyde-3P + pyruvate (M00008)

## Related pathways
- Glycolysis / Gluconeogenesis; Pentose and glucuronate interconversions; Galactose metabolism; Purine metabolism; Pyrimidine metabolism; Histidine metabolism; Glyoxylate and dicarboxylate metabolism; Vitamin B6 metabolism
